1496.5984.PATRIC.KEGGprot.bhi (csbl/cdifficile_diet_interactions): Monoterpenoid biosynthesis
Organism: an organism or community that the file does not name
4 reactions and 1 gene.
The model file names no subsystems; reactions are grouped by the subsystem or pathway that their identifiers have in BiGG, VMH, KEGG or MetaCyc, so a group may be only a fragment of its pathway.

reaction | equation | compartment | EC | gene rule | PMID
rxn01786_c: (-)-Limonene,NADPH:oxygen oxidoreductase (6-hydroxylating) | Limonene + NADPH + O2 + H+ → (-)-trans-Carveol + H2O + NADP | cytosol | 1.14.13.48 | ag:AAC25032 | -
rxn19263_c: Carveol Dehydrogenase | NADP + (-)-trans-Carveol ⇌ Carvol + NADPH + H+ | cytosol | 1.1.1.243 | ag:AAC25032 | -
rxn01788_c: (-)-Limonene,NADPH:oxygen oxidoreductase (7-hydroxylating) | NADPH + O2 + H+ + Limonene → Perillyl alcohol + H2O + NADP | cytosol | 1.14.13.49 | ag:AAC25032 | -
rxn01467_c: Geranyl-Diphosphate Diphosphate-Lyase [Cyclizing, (-)-Endo-Fenchol-Forming] | H2O + Geranyldiphosphate ⇌ Fenchyl alcohol + PPi + H+ | cytosol | 4.2.3.10 | - | -